modelPP_Inulinase (edkerk/pcSecYeastSpecies): Reactions with no subsystem (part 128 of 128)
Organism: Komagataella phaffii GS115
18092 reactions and 849 genes.

18057. r_PAS_chr4_0717_peptide_translation
   3246 H2O + 1623 ATP + 1623 GTP + 18 L-Tyrosyl-tRNA(Tyr) + 62 L-Alanyl-tRNA(Ala) + 42 L-Arginyl-tRNA(Arg) + 29 L-Asparaginyl-tRNA(Asn) + 38 L-Glutaminyl-tRNA(Gln) + 43 Glycyl-tRNA(Gly) + 14 L-Histidyl-tRNA(His) + 32 L-Isoleucyl-tRNA(Ile) + 65 L-Leucyl-tRNA(Leu) + 78 L-Lysine-tRNA (Lys) + 14 L-Methionyl-tRNA (Met) + 40 L-Phenylalanyl-tRNA(Phe) + 31 L-Prolyl-tRNA(Pro) + 66 L-Seryl-tRNA(Ser) + 53 L-Threonyl-tRNA(Thr) + 3 L-Tryptophanyl-tRNA(Trp) + 44 L-Valyl-tRNA(Val) + 65 L-Aspartyl-tRNA(Asp) + 74 L-Glutamyl-tRNA(Glu) → 3246 H+ + 3246 Phosphate + 1623 ADP + 1623 GDP + 18 tRNA(Tyr) + 62 tRNA(Ala) + 42 tRNA(Arg) + 29 tRNA(Asn) + 38 tRNA(Gln) + 43 tRNA(Gly) + 14 tRNA(His) + 32 tRNA(Ile) + 65 tRNA(Leu) + 78 tRNA(Lys) + 14 tRNA(Met) + 40 tRNA(Phe) + 31 tRNA(Pro) + 66 tRNA(Ser) + 53 tRNA(Thr) + 3 tRNA(Trp) + 44 tRNA(Val) + 65 tRNA(Asp) + 74 tRNA (Glu) + PAS_chr4_0717_peptide  (cytoplasm)

18058. r_PAS_chr4_0728_peptide_translation
   3038 H2O + 1519 ATP + 1519 GTP + 13 L-Tyrosyl-tRNA(Tyr) + 48 L-Alanyl-tRNA(Ala) + 46 L-Arginyl-tRNA(Arg) + 21 L-Asparaginyl-tRNA(Asn) + 2 L-Cysteinyl-tRNA(Cys) + 38 L-Glutaminyl-tRNA(Gln) + 49 Glycyl-tRNA(Gly) + 18 L-Histidyl-tRNA(His) + 38 L-Isoleucyl-tRNA(Ile) + 79 L-Leucyl-tRNA(Leu) + 74 L-Lysine-tRNA (Lys) + 13 L-Methionyl-tRNA (Met) + 23 L-Phenylalanyl-tRNA(Phe) + 34 L-Prolyl-tRNA(Pro) + 49 L-Seryl-tRNA(Ser) + 39 L-Threonyl-tRNA(Thr) + 5 L-Tryptophanyl-tRNA(Trp) + 53 L-Valyl-tRNA(Val) + 51 L-Aspartyl-tRNA(Asp) + 66 L-Glutamyl-tRNA(Glu) → 3038 H+ + 3038 Phosphate + 1519 ADP + 1519 GDP + 13 tRNA(Tyr) + 48 tRNA(Ala) + 46 tRNA(Arg) + 21 tRNA(Asn) + 2 tRNA(Cys) + 38 tRNA(Gln) + 49 tRNA(Gly) + 18 tRNA(His) + 38 tRNA(Ile) + 79 tRNA(Leu) + 74 tRNA(Lys) + 13 tRNA(Met) + 23 tRNA(Phe) + 34 tRNA(Pro) + 49 tRNA(Ser) + 39 tRNA(Thr) + 5 tRNA(Trp) + 53 tRNA(Val) + 51 tRNA(Asp) + 66 tRNA (Glu) + PAS_chr4_0728_peptide  (cytoplasm)

18059. r_PAS_chr4_0742_peptide_translation
   2586 H2O + 1293 ATP + 1293 GTP + 16 L-Tyrosyl-tRNA(Tyr) + 40 L-Alanyl-tRNA(Ala) + 36 L-Arginyl-tRNA(Arg) + 31 L-Asparaginyl-tRNA(Asn) + 6 L-Cysteinyl-tRNA(Cys) + 23 L-Glutaminyl-tRNA(Gln) + 23 Glycyl-tRNA(Gly) + 14 L-Histidyl-tRNA(His) + 45 L-Isoleucyl-tRNA(Ile) + 80 L-Leucyl-tRNA(Leu) + 60 L-Lysine-tRNA (Lys) + 14 L-Methionyl-tRNA (Met) + 30 L-Phenylalanyl-tRNA(Phe) + 16 L-Prolyl-tRNA(Pro) + 49 L-Seryl-tRNA(Ser) + 21 L-Threonyl-tRNA(Thr) + 6 L-Tryptophanyl-tRNA(Trp) + 39 L-Valyl-tRNA(Val) + 36 L-Aspartyl-tRNA(Asp) + 61 L-Glutamyl-tRNA(Glu) → 2586 H+ + 2586 Phosphate + 1293 ADP + 1293 GDP + 16 tRNA(Tyr) + 40 tRNA(Ala) + 36 tRNA(Arg) + 31 tRNA(Asn) + 6 tRNA(Cys) + 23 tRNA(Gln) + 23 tRNA(Gly) + 14 tRNA(His) + 45 tRNA(Ile) + 80 tRNA(Leu) + 60 tRNA(Lys) + 14 tRNA(Met) + 30 tRNA(Phe) + 16 tRNA(Pro) + 49 tRNA(Ser) + 21 tRNA(Thr) + 6 tRNA(Trp) + 39 tRNA(Val) + 36 tRNA(Asp) + 61 tRNA (Glu) + PAS_chr4_0742_peptide  (cytoplasm)

18060. r_PAS_chr4_0750_peptide_translation
   770 H2O + 385 ATP + 385 GTP + 6 L-Alanyl-tRNA(Ala) + 12 L-Arginyl-tRNA(Arg) + 10 L-Asparaginyl-tRNA(Asn) + L-Cysteinyl-tRNA(Cys) + 14 L-Glutaminyl-tRNA(Gln) + 6 Glycyl-tRNA(Gly) + 2 L-Histidyl-tRNA(His) + 6 L-Isoleucyl-tRNA(Ile) + 18 L-Leucyl-tRNA(Leu) + 29 L-Lysine-tRNA (Lys) + 3 L-Methionyl-tRNA (Met) + 6 L-Phenylalanyl-tRNA(Phe) + 9 L-Prolyl-tRNA(Pro) + 10 L-Seryl-tRNA(Ser) + 7 L-Threonyl-tRNA(Thr) + L-Tryptophanyl-tRNA(Trp) + 11 L-Valyl-tRNA(Val) + 16 L-Aspartyl-tRNA(Asp) + 25 L-Glutamyl-tRNA(Glu) → 770 H+ + 770 Phosphate + 385 ADP + 385 GDP + 6 tRNA(Ala) + 12 tRNA(Arg) + 10 tRNA(Asn) + tRNA(Cys) + 14 tRNA(Gln) + 6 tRNA(Gly) + 2 tRNA(His) + 6 tRNA(Ile) + 18 tRNA(Leu) + 29 tRNA(Lys) + 3 tRNA(Met) + 6 tRNA(Phe) + 9 tRNA(Pro) + 10 tRNA(Ser) + 7 tRNA(Thr) + tRNA(Trp) + 11 tRNA(Val) + 16 tRNA(Asp) + 25 tRNA (Glu) + PAS_chr4_0750_peptide  (cytoplasm)

18061. r_PAS_chr4_0761_peptide_translation
   7166 H2O + 3583 ATP + 3583 GTP + 60 L-Tyrosyl-tRNA(Tyr) + 72 L-Alanyl-tRNA(Ala) + 59 L-Arginyl-tRNA(Arg) + 110 L-Asparaginyl-tRNA(Asn) + 16 L-Cysteinyl-tRNA(Cys) + 85 L-Glutaminyl-tRNA(Gln) + 51 Glycyl-tRNA(Gly) + 29 L-Histidyl-tRNA(His) + 137 L-Isoleucyl-tRNA(Ile) + 263 L-Leucyl-tRNA(Leu) + 116 L-Lysine-tRNA (Lys) + 16 L-Methionyl-tRNA (Met) + 96 L-Phenylalanyl-tRNA(Phe) + 46 L-Prolyl-tRNA(Pro) + 202 L-Seryl-tRNA(Ser) + 99 L-Threonyl-tRNA(Thr) + 11 L-Tryptophanyl-tRNA(Trp) + 124 L-Valyl-tRNA(Val) + 104 L-Aspartyl-tRNA(Asp) + 95 L-Glutamyl-tRNA(Glu) → 7166 H+ + 7166 Phosphate + 3583 ADP + 3583 GDP + 60 tRNA(Tyr) + 72 tRNA(Ala) + 59 tRNA(Arg) + 110 tRNA(Asn) + 16 tRNA(Cys) + 85 tRNA(Gln) + 51 tRNA(Gly) + 29 tRNA(His) + 137 tRNA(Ile) + 263 tRNA(Leu) + 116 tRNA(Lys) + 16 tRNA(Met) + 96 tRNA(Phe) + 46 tRNA(Pro) + 202 tRNA(Ser) + 99 tRNA(Thr) + 11 tRNA(Trp) + 124 tRNA(Val) + 104 tRNA(Asp) + 95 tRNA (Glu) + PAS_chr4_0761_peptide  (cytoplasm)

18062. r_PAS_chr4_0776_peptide_translation
   978 H2O + 489 ATP + 489 GTP + 13 L-Tyrosyl-tRNA(Tyr) + 18 L-Alanyl-tRNA(Ala) + 11 L-Arginyl-tRNA(Arg) + 13 L-Asparaginyl-tRNA(Asn) + L-Cysteinyl-tRNA(Cys) + 6 L-Glutaminyl-tRNA(Gln) + 22 Glycyl-tRNA(Gly) + 7 L-Histidyl-tRNA(His) + 14 L-Isoleucyl-tRNA(Ile) + 19 L-Leucyl-tRNA(Leu) + 16 L-Lysine-tRNA (Lys) + 4 L-Methionyl-tRNA (Met) + 13 L-Phenylalanyl-tRNA(Phe) + 8 L-Prolyl-tRNA(Pro) + 18 L-Seryl-tRNA(Ser) + 12 L-Threonyl-tRNA(Thr) + L-Tryptophanyl-tRNA(Trp) + 17 L-Valyl-tRNA(Val) + 18 L-Aspartyl-tRNA(Asp) + 13 L-Glutamyl-tRNA(Glu) → 978 H+ + 978 Phosphate + 489 ADP + 489 GDP + 13 tRNA(Tyr) + 18 tRNA(Ala) + 11 tRNA(Arg) + 13 tRNA(Asn) + tRNA(Cys) + 6 tRNA(Gln) + 22 tRNA(Gly) + 7 tRNA(His) + 14 tRNA(Ile) + 19 tRNA(Leu) + 16 tRNA(Lys) + 4 tRNA(Met) + 13 tRNA(Phe) + 8 tRNA(Pro) + 18 tRNA(Ser) + 12 tRNA(Thr) + tRNA(Trp) + 17 tRNA(Val) + 18 tRNA(Asp) + 13 tRNA (Glu) + PAS_chr4_0776_peptide  (cytoplasm)

18063. r_PAS_chr4_0803_peptide_translation
   1178 H2O + 589 ATP + 589 GTP + 7 L-Tyrosyl-tRNA(Tyr) + 9 L-Alanyl-tRNA(Ala) + 28 L-Arginyl-tRNA(Arg) + 18 L-Asparaginyl-tRNA(Asn) + L-Cysteinyl-tRNA(Cys) + 11 L-Glutaminyl-tRNA(Gln) + 13 Glycyl-tRNA(Gly) + 8 L-Histidyl-tRNA(His) + 14 L-Isoleucyl-tRNA(Ile) + 21 L-Leucyl-tRNA(Leu) + 29 L-Lysine-tRNA (Lys) + 8 L-Methionyl-tRNA (Met) + 21 L-Phenylalanyl-tRNA(Phe) + 15 L-Prolyl-tRNA(Pro) + 13 L-Seryl-tRNA(Ser) + 18 L-Threonyl-tRNA(Thr) + L-Tryptophanyl-tRNA(Trp) + 17 L-Valyl-tRNA(Val) + 14 L-Aspartyl-tRNA(Asp) + 28 L-Glutamyl-tRNA(Glu) → 1178 H+ + 1178 Phosphate + 589 ADP + 589 GDP + 7 tRNA(Tyr) + 9 tRNA(Ala) + 28 tRNA(Arg) + 18 tRNA(Asn) + tRNA(Cys) + 11 tRNA(Gln) + 13 tRNA(Gly) + 8 tRNA(His) + 14 tRNA(Ile) + 21 tRNA(Leu) + 29 tRNA(Lys) + 8 tRNA(Met) + 21 tRNA(Phe) + 15 tRNA(Pro) + 13 tRNA(Ser) + 18 tRNA(Thr) + tRNA(Trp) + 17 tRNA(Val) + 14 tRNA(Asp) + 28 tRNA (Glu) + PAS_chr4_0803_peptide  (cytoplasm)

18064. r_PAS_chr4_0808_peptide_translation
   1290 H2O + 645 ATP + 645 GTP + 7 L-Tyrosyl-tRNA(Tyr) + 31 L-Alanyl-tRNA(Ala) + 33 L-Arginyl-tRNA(Arg) + 5 L-Asparaginyl-tRNA(Asn) + 2 L-Cysteinyl-tRNA(Cys) + 6 L-Glutaminyl-tRNA(Gln) + 60 Glycyl-tRNA(Gly) + 7 L-Histidyl-tRNA(His) + 17 L-Isoleucyl-tRNA(Ile) + 17 L-Leucyl-tRNA(Leu) + 16 L-Lysine-tRNA (Lys) + 7 L-Methionyl-tRNA (Met) + 11 L-Phenylalanyl-tRNA(Phe) + 18 L-Prolyl-tRNA(Pro) + 15 L-Seryl-tRNA(Ser) + 7 L-Threonyl-tRNA(Thr) + L-Tryptophanyl-tRNA(Trp) + 30 L-Valyl-tRNA(Val) + 12 L-Aspartyl-tRNA(Asp) + 20 L-Glutamyl-tRNA(Glu) → 1290 H+ + 1290 Phosphate + 645 ADP + 645 GDP + 7 tRNA(Tyr) + 31 tRNA(Ala) + 33 tRNA(Arg) + 5 tRNA(Asn) + 2 tRNA(Cys) + 6 tRNA(Gln) + 60 tRNA(Gly) + 7 tRNA(His) + 17 tRNA(Ile) + 17 tRNA(Leu) + 16 tRNA(Lys) + 7 tRNA(Met) + 11 tRNA(Phe) + 18 tRNA(Pro) + 15 tRNA(Ser) + 7 tRNA(Thr) + tRNA(Trp) + 30 tRNA(Val) + 12 tRNA(Asp) + 20 tRNA (Glu) + PAS_chr4_0808_peptide  (cytoplasm)

18065. r_PAS_chr4_0814_peptide_translation
   574 H2O + 287 ATP + 287 GTP + 7 L-Tyrosyl-tRNA(Tyr) + 18 L-Alanyl-tRNA(Ala) + 4 L-Arginyl-tRNA(Arg) + 8 L-Asparaginyl-tRNA(Asn) + 3 L-Glutaminyl-tRNA(Gln) + 4 Glycyl-tRNA(Gly) + 7 L-Isoleucyl-tRNA(Ile) + 10 L-Leucyl-tRNA(Leu) + 22 L-Lysine-tRNA (Lys) + 3 L-Methionyl-tRNA (Met) + 3 L-Phenylalanyl-tRNA(Phe) + 5 L-Prolyl-tRNA(Pro) + 7 L-Seryl-tRNA(Ser) + 12 L-Threonyl-tRNA(Thr) + 15 L-Valyl-tRNA(Val) + 7 L-Aspartyl-tRNA(Asp) + 8 L-Glutamyl-tRNA(Glu) → 574 H+ + 574 Phosphate + 287 ADP + 287 GDP + 7 tRNA(Tyr) + 18 tRNA(Ala) + 4 tRNA(Arg) + 8 tRNA(Asn) + 3 tRNA(Gln) + 4 tRNA(Gly) + 7 tRNA(Ile) + 10 tRNA(Leu) + 22 tRNA(Lys) + 3 tRNA(Met) + 3 tRNA(Phe) + 5 tRNA(Pro) + 7 tRNA(Ser) + 12 tRNA(Thr) + 15 tRNA(Val) + 7 tRNA(Asp) + 8 tRNA (Glu) + PAS_chr4_0814_peptide  (cytoplasm)

18066. r_PAS_chr4_0831_peptide_translation
   4762 H2O + 2381 ATP + 2381 GTP + 38 L-Tyrosyl-tRNA(Tyr) + 55 L-Alanyl-tRNA(Ala) + 44 L-Arginyl-tRNA(Arg) + 58 L-Asparaginyl-tRNA(Asn) + 9 L-Cysteinyl-tRNA(Cys) + 50 L-Glutaminyl-tRNA(Gln) + 50 Glycyl-tRNA(Gly) + 31 L-Histidyl-tRNA(His) + 82 L-Isoleucyl-tRNA(Ile) + 127 L-Leucyl-tRNA(Leu) + 90 L-Lysine-tRNA (Lys) + 16 L-Methionyl-tRNA (Met) + 71 L-Phenylalanyl-tRNA(Phe) + 58 L-Prolyl-tRNA(Pro) + 115 L-Seryl-tRNA(Ser) + 77 L-Threonyl-tRNA(Thr) + 12 L-Tryptophanyl-tRNA(Trp) + 73 L-Valyl-tRNA(Val) + 66 L-Aspartyl-tRNA(Asp) + 68 L-Glutamyl-tRNA(Glu) → 4762 H+ + 4762 Phosphate + 2381 ADP + 2381 GDP + 38 tRNA(Tyr) + 55 tRNA(Ala) + 44 tRNA(Arg) + 58 tRNA(Asn) + 9 tRNA(Cys) + 50 tRNA(Gln) + 50 tRNA(Gly) + 31 tRNA(His) + 82 tRNA(Ile) + 127 tRNA(Leu) + 90 tRNA(Lys) + 16 tRNA(Met) + 71 tRNA(Phe) + 58 tRNA(Pro) + 115 tRNA(Ser) + 77 tRNA(Thr) + 12 tRNA(Trp) + 73 tRNA(Val) + 66 tRNA(Asp) + 68 tRNA (Glu) + PAS_chr4_0831_peptide  (cytoplasm)

18067. r_PAS_chr4_0872_peptide_translation
   646 H2O + 323 ATP + 323 GTP + 2 L-Tyrosyl-tRNA(Tyr) + 6 L-Alanyl-tRNA(Ala) + 21 L-Arginyl-tRNA(Arg) + 6 L-Asparaginyl-tRNA(Asn) + 10 L-Glutaminyl-tRNA(Gln) + 5 Glycyl-tRNA(Gly) + 6 L-Histidyl-tRNA(His) + 10 L-Isoleucyl-tRNA(Ile) + 12 L-Leucyl-tRNA(Leu) + 22 L-Lysine-tRNA (Lys) + 5 L-Methionyl-tRNA (Met) + 2 L-Phenylalanyl-tRNA(Phe) + 4 L-Prolyl-tRNA(Pro) + 12 L-Seryl-tRNA(Ser) + 6 L-Threonyl-tRNA(Thr) + L-Tryptophanyl-tRNA(Trp) + 5 L-Valyl-tRNA(Val) + 11 L-Aspartyl-tRNA(Asp) + 15 L-Glutamyl-tRNA(Glu) → 646 H+ + 646 Phosphate + 323 ADP + 323 GDP + 2 tRNA(Tyr) + 6 tRNA(Ala) + 21 tRNA(Arg) + 6 tRNA(Asn) + 10 tRNA(Gln) + 5 tRNA(Gly) + 6 tRNA(His) + 10 tRNA(Ile) + 12 tRNA(Leu) + 22 tRNA(Lys) + 5 tRNA(Met) + 2 tRNA(Phe) + 4 tRNA(Pro) + 12 tRNA(Ser) + 6 tRNA(Thr) + tRNA(Trp) + 5 tRNA(Val) + 11 tRNA(Asp) + 15 tRNA (Glu) + PAS_chr4_0872_peptide  (cytoplasm)

18068. r_PAS_chr4_0901_peptide_translation
   1134 H2O + 567 ATP + 567 GTP + 4 L-Tyrosyl-tRNA(Tyr) + 15 L-Alanyl-tRNA(Ala) + 22 L-Arginyl-tRNA(Arg) + 11 L-Asparaginyl-tRNA(Asn) + L-Cysteinyl-tRNA(Cys) + 6 L-Glutaminyl-tRNA(Gln) + 14 Glycyl-tRNA(Gly) + 4 L-Histidyl-tRNA(His) + 16 L-Isoleucyl-tRNA(Ile) + 24 L-Leucyl-tRNA(Leu) + 31 L-Lysine-tRNA (Lys) + 8 L-Methionyl-tRNA (Met) + 14 L-Phenylalanyl-tRNA(Phe) + 8 L-Prolyl-tRNA(Pro) + 26 L-Seryl-tRNA(Ser) + 16 L-Threonyl-tRNA(Thr) + 13 L-Valyl-tRNA(Val) + 22 L-Aspartyl-tRNA(Asp) + 28 L-Glutamyl-tRNA(Glu) → 1134 H+ + 1134 Phosphate + 567 ADP + 567 GDP + 4 tRNA(Tyr) + 15 tRNA(Ala) + 22 tRNA(Arg) + 11 tRNA(Asn) + tRNA(Cys) + 6 tRNA(Gln) + 14 tRNA(Gly) + 4 tRNA(His) + 16 tRNA(Ile) + 24 tRNA(Leu) + 31 tRNA(Lys) + 8 tRNA(Met) + 14 tRNA(Phe) + 8 tRNA(Pro) + 26 tRNA(Ser) + 16 tRNA(Thr) + 13 tRNA(Val) + 22 tRNA(Asp) + 28 tRNA (Glu) + PAS_chr4_0901_peptide  (cytoplasm)

18069. r_PAS_chr4_0930_peptide_translation
   2974 H2O + 1487 ATP + 1487 GTP + 19 L-Tyrosyl-tRNA(Tyr) + 31 L-Alanyl-tRNA(Ala) + 32 L-Arginyl-tRNA(Arg) + 38 L-Asparaginyl-tRNA(Asn) + 4 L-Cysteinyl-tRNA(Cys) + 34 L-Glutaminyl-tRNA(Gln) + 23 Glycyl-tRNA(Gly) + 15 L-Histidyl-tRNA(His) + 46 L-Isoleucyl-tRNA(Ile) + 73 L-Leucyl-tRNA(Leu) + 72 L-Lysine-tRNA (Lys) + 8 L-Methionyl-tRNA (Met) + 36 L-Phenylalanyl-tRNA(Phe) + 33 L-Prolyl-tRNA(Pro) + 60 L-Seryl-tRNA(Ser) + 39 L-Threonyl-tRNA(Thr) + 5 L-Tryptophanyl-tRNA(Trp) + 47 L-Valyl-tRNA(Val) + 60 L-Aspartyl-tRNA(Asp) + 68 L-Glutamyl-tRNA(Glu) → 2974 H+ + 2974 Phosphate + 1487 ADP + 1487 GDP + 19 tRNA(Tyr) + 31 tRNA(Ala) + 32 tRNA(Arg) + 38 tRNA(Asn) + 4 tRNA(Cys) + 34 tRNA(Gln) + 23 tRNA(Gly) + 15 tRNA(His) + 46 tRNA(Ile) + 73 tRNA(Leu) + 72 tRNA(Lys) + 8 tRNA(Met) + 36 tRNA(Phe) + 33 tRNA(Pro) + 60 tRNA(Ser) + 39 tRNA(Thr) + 5 tRNA(Trp) + 47 tRNA(Val) + 60 tRNA(Asp) + 68 tRNA (Glu) + PAS_chr4_0930_peptide  (cytoplasm)

18070. r_PAS_chr4_0952_peptide_translation
   946 H2O + 473 ATP + 473 GTP + 5 L-Tyrosyl-tRNA(Tyr) + 18 L-Alanyl-tRNA(Ala) + 14 L-Arginyl-tRNA(Arg) + 18 L-Asparaginyl-tRNA(Asn) + 9 L-Glutaminyl-tRNA(Gln) + 11 Glycyl-tRNA(Gly) + 6 L-Histidyl-tRNA(His) + 9 L-Isoleucyl-tRNA(Ile) + 19 L-Leucyl-tRNA(Leu) + 31 L-Lysine-tRNA (Lys) + 4 L-Methionyl-tRNA (Met) + 10 L-Phenylalanyl-tRNA(Phe) + 10 L-Prolyl-tRNA(Pro) + 20 L-Seryl-tRNA(Ser) + 12 L-Threonyl-tRNA(Thr) + 2 L-Tryptophanyl-tRNA(Trp) + 9 L-Valyl-tRNA(Val) + 6 L-Aspartyl-tRNA(Asp) + 23 L-Glutamyl-tRNA(Glu) → 946 H+ + 946 Phosphate + 473 ADP + 473 GDP + 5 tRNA(Tyr) + 18 tRNA(Ala) + 14 tRNA(Arg) + 18 tRNA(Asn) + 9 tRNA(Gln) + 11 tRNA(Gly) + 6 tRNA(His) + 9 tRNA(Ile) + 19 tRNA(Leu) + 31 tRNA(Lys) + 4 tRNA(Met) + 10 tRNA(Phe) + 10 tRNA(Pro) + 20 tRNA(Ser) + 12 tRNA(Thr) + 2 tRNA(Trp) + 9 tRNA(Val) + 6 tRNA(Asp) + 23 tRNA (Glu) + PAS_chr4_0952_peptide  (cytoplasm)

18071. r_PAS_chr4_0966_peptide_translation
   2410 H2O + 1205 ATP + 1205 GTP + 17 L-Tyrosyl-tRNA(Tyr) + 39 L-Alanyl-tRNA(Ala) + 34 L-Arginyl-tRNA(Arg) + 39 L-Asparaginyl-tRNA(Asn) + 7 L-Cysteinyl-tRNA(Cys) + 23 L-Glutaminyl-tRNA(Gln) + 25 Glycyl-tRNA(Gly) + 12 L-Histidyl-tRNA(His) + 32 L-Isoleucyl-tRNA(Ile) + 68 L-Leucyl-tRNA(Leu) + 56 L-Lysine-tRNA (Lys) + 9 L-Methionyl-tRNA (Met) + 25 L-Phenylalanyl-tRNA(Phe) + 22 L-Prolyl-tRNA(Pro) + 42 L-Seryl-tRNA(Ser) + 30 L-Threonyl-tRNA(Thr) + L-Tryptophanyl-tRNA(Trp) + 39 L-Valyl-tRNA(Val) + 28 L-Aspartyl-tRNA(Asp) + 54 L-Glutamyl-tRNA(Glu) → 2410 H+ + 2410 Phosphate + 1205 ADP + 1205 GDP + 17 tRNA(Tyr) + 39 tRNA(Ala) + 34 tRNA(Arg) + 39 tRNA(Asn) + 7 tRNA(Cys) + 23 tRNA(Gln) + 25 tRNA(Gly) + 12 tRNA(His) + 32 tRNA(Ile) + 68 tRNA(Leu) + 56 tRNA(Lys) + 9 tRNA(Met) + 25 tRNA(Phe) + 22 tRNA(Pro) + 42 tRNA(Ser) + 30 tRNA(Thr) + tRNA(Trp) + 39 tRNA(Val) + 28 tRNA(Asp) + 54 tRNA (Glu) + PAS_chr4_0966_peptide  (cytoplasm)

18072. r_PAS_chr4_0982_peptide_translation
   434 H2O + 217 ATP + 217 GTP + L-Tyrosyl-tRNA(Tyr) + 29 L-Alanyl-tRNA(Ala) + 2 L-Asparaginyl-tRNA(Asn) + L-Glutaminyl-tRNA(Gln) + 12 Glycyl-tRNA(Gly) + 5 L-Isoleucyl-tRNA(Ile) + 8 L-Leucyl-tRNA(Leu) + 5 L-Lysine-tRNA (Lys) + 3 L-Methionyl-tRNA (Met) + 5 L-Phenylalanyl-tRNA(Phe) + L-Prolyl-tRNA(Pro) + 9 L-Seryl-tRNA(Ser) + L-Threonyl-tRNA(Thr) + L-Tryptophanyl-tRNA(Trp) + 3 L-Valyl-tRNA(Val) + 9 L-Aspartyl-tRNA(Asp) + 13 L-Glutamyl-tRNA(Glu) → 434 H+ + 434 Phosphate + 217 ADP + 217 GDP + tRNA(Tyr) + 29 tRNA(Ala) + 2 tRNA(Asn) + tRNA(Gln) + 12 tRNA(Gly) + 5 tRNA(Ile) + 8 tRNA(Leu) + 5 tRNA(Lys) + 3 tRNA(Met) + 5 tRNA(Phe) + tRNA(Pro) + 9 tRNA(Ser) + tRNA(Thr) + tRNA(Trp) + 3 tRNA(Val) + 9 tRNA(Asp) + 13 tRNA (Glu) + PAS_chr4_0982_peptide  (cytoplasm)

18073. PAS_chr1_Inulinase_Post_translation_PSTA_sec_RAC_complex
   PAS_chr1_Inulinase_peptide → PAS_chr1_Inulinase_translocate_1  (cytoplasm)

18074. PAS_chr1_Inulinase_Post_translation_PSTA_sec_Ssa1_Ydj1_Snl1_complex
   H2O + ATP + PAS_chr1_Inulinase_translocate_1 → H+ + Phosphate + ADP + PAS_chr1_Inulinase_translocate_2  (cytoplasm)

18075. PAS_chr1_Inulinase_Post_translation_PSTA_sec_SEC61SEC63C_complex
   PAS_chr1_Inulinase_translocate_2 → PAS_chr1_Inulinase_translocate_3  (cytoplasm)

18076. PAS_chr1_Inulinase_OG_EROG_Pmt2p_Pmt5p_Pmt1p_Pmt6p_Pmt4p_complex ER O-glycosylation (PAS_chr1_Inulinase_OG_EROG_sec_Pmt2p_Pmt5p_Pmt1p_Pmt6p_Pmt4p_complex)
   Dolichyl phosphate D-mannose + PAS_chr1_Inulinase → Dolichyl phosphate + PAS_chr1_Inulinase_OG_M1  (endoplasmic reticulum)

18077. PAS_chr1_Inulinase_OG_M1_ERNG_NG_OSTC_complex ER N-glycosylation (PAS_chr1_Inulinase_ERNG_NG_sec_OSTC_complex)
   12 (Glc)3(GlcNAc)2(Man)9(PP-Dol)1 + PAS_chr1_Inulinase_OG_M1 → 12 Dolichyl phosphate + PAS_chr1_Inulinase_OG_M1_G3M9  (endoplasmic reticulum)

18078. PAS_chr1_Inulinase_OG_M1_ERNG_FLI_NG_Cwh41p_complex ER Glycan trimming I (PAS_chr1_Inulinase_ERNG_FLI_NG_sec_Cwh41p_complex)
   12 H2O + PAS_chr1_Inulinase_OG_M1_G3M9 → 12 D-Glucose + PAS_chr1_Inulinase_OG_M1_G2M9  (endoplasmic reticulum)

18079. PAS_chr1_Inulinase_OG_M1_ERNG_FLII_NG_Rot2p_complex ER Glycan trimming II (PAS_chr1_Inulinase_ERNG_FLII_NG_sec_Rot2p_complex)
   12 H2O + PAS_chr1_Inulinase_OG_M1_G2M9 → 12 D-Glucose + PAS_chr1_Inulinase_OG_M1_G1M9  (endoplasmic reticulum)

18080. PAS_chr1_Inulinase_OG_M1_ERNG_FLIII_NG_Rot2p_complex ER Glycan trimming III (PAS_chr1_Inulinase_ERNG_FLIII_NG_sec_Rot2p_complex)
   12 H2O + PAS_chr1_Inulinase_OG_M1_G1M9 → 12 D-Glucose + PAS_chr1_Inulinase_OG_M1_M9  (endoplasmic reticulum)

18081. PAS_chr1_Inulinase_OG_M1_ERNG_FLIV_NG_Mns1p_complex ER demanosylation I (PAS_chr1_Inulinase_ERNG_FLIV_NG_sec_Mns1p_complex)
   12 H2O + PAS_chr1_Inulinase_OG_M1_M9 → 12 D-Mannose + PAS_chr1_Inulinase_OG_M1_M8  (endoplasmic reticulum)

18082. PAS_chr1_Inulinase_OG_M1_M8_s_COPII_normal_ERGL1A_sec_Sec12p_Sar1p_Sec23p_Sec24p_Erv29p_Bet1p_Bos1p_complex Pre budding complex forming for soluble proteins (PAS_chr1_Inulinase_COPII_normal_ERGL1A_sec_Sec12p_Sar1p_Sec23p_Sec24p_Erv29p_Bet1p_Bos1p_complex)
   H2O + GTP + PAS_chr1_Inulinase_OG_M1_M8 → Phosphate + H+ + GDP + PAS_chr1_Inulinase_OG_M1_M8_COP_coated  (endoplasmic reticulum)

18083. PAS_chr1_Inulinase_OG_M1_M8_s_COPII_normal_ERGL1A_sec_Sec12p_Sar1p_Shl23p_Lst1p_Erv29p_Bet1p_Bos1p_complex Pre budding complex forming for soluble proteins (PAS_chr1_Inulinase_COPII_normal_ERGL1A_sec_Sec12p_Sar1p_Shl23p_Lst1p_Erv29p_Bet1p_Bos1p_complex)
   H2O + GTP + PAS_chr1_Inulinase_OG_M1_M8 → Phosphate + H+ + GDP + PAS_chr1_Inulinase_OG_M1_M8_COP_coated  (endoplasmic reticulum)

18084. PAS chr1 Inulinase OG M1 M9 ERAD misfold sec Kar2p complex (PAS_chr1_Inulinase_misfold_ERAD_sec_Kar2p_complex)
   14 ATP + 14 H2O + PAS_chr1_Inulinase_OG_M1_M9 → 14 ADP + 14 Phosphate + 14 H+ + PAS_chr1_Inulinase_OG_M1_M9_misf  (endoplasmic reticulum)

18085. PAS chr1 Inulinase OG M1 M9 ERAD2B (PAS_chr1_Inulinase_ERAD2B)
   PAS_chr1_Inulinase_OG_M1_M9_misf → PAS_chr1_Inulinase_OG_M1_M9_misf_G1  (endoplasmic reticulum)

18086. PAS_chr1_Inulinase_OG_M1_M9_ER demanosylation_s_ERAD3A_sec_Mns1p_complex (PAS_chr1_Inulinase_ERAD3A_sec_Mns1p_complex)
   12 H2O + PAS_chr1_Inulinase_OG_M1_M9_misf_G1 → 12 D-Mannose + PAS_chr1_Inulinase_OG_M1_M9_misf_G2  (endoplasmic reticulum)

18087. PAS_chr1_Inulinase_OG_M1_M9_ERNG_FL_NG_Htm1p_Pdi1P complex ER demanosylation (PAS_chr1_Inulinase_ERAD4A_sec_Mnl1p_Pdi1p_complex)
   12 H2O + PAS_chr1_Inulinase_OG_M1_M9_misf_G2 → 12 D-Mannose + PAS_chr1_Inulinase_OG_M1_M9_misf_G3  (endoplasmic reticulum)

18088. PAS chr1 Inulinase OG M1 M9 GPImisfoldII (PAS_chr1_Inulinase_ERAD5B)
   PAS_chr1_Inulinase_OG_M1_M9_misf_G3 → PAS_chr1_Inulinase_OG_M1_M9_misf_G4  (endoplasmic reticulum)

18089. PAS_chr1_Inulinase_OG_M1_M9_Survaliancecplx formation of misfoled protein_Yos9p_Hrd3p_Hrd1p_Usa1p_Der1p (PAS_chr1_Inulinase_ERADL_sec_Ubc6p_Ubc7p_Yos9p_Hrd1p_Hrd3p_Der1p_Usa1p_complex)
   PAS_chr1_Inulinase_OG_M1_M9_misf_G4 → PAS_chr1_Inulinase_OG_M1_M9_misf_G5  (endoplasmic reticulum)

18090. PAS chr1 Inulinase OG M1 M9 cycle accumulation (PAS_chr1_Inulinase_cycle_accumulation)
   PAS_chr1_Inulinase_OG_M1_M9_misf → PAS_chr1_Inulinase_OG_M1_M9_misf2  (endoplasmic reticulum)

18091. PAS chr1 Inulinase OG M1 M9 cycle accumulation sec acc kar2p complex (PAS_chr1_Inulinase_cycle_accumulation_sec_acc_Kar2p_complex)
   140 ATP + 140 H2O + PAS_chr1_Inulinase_OG_M1_M9_misf2 → 140 ADP + 140 Phosphate + 140 H+ + PAS_chr1_Inulinase_OG_M1_M9_misfolding_acc  (endoplasmic reticulum)

18092. r_PAS_chr1_Inulinase_peptide_translation
   2230 H2O + 1115 ATP + 1115 GTP + 32 L-Tyrosyl-tRNA(Tyr) + 30 L-Alanyl-tRNA(Ala) + 12 L-Arginyl-tRNA(Arg) + 50 L-Asparaginyl-tRNA(Asn) + L-Cysteinyl-tRNA(Cys) + 17 L-Glutaminyl-tRNA(Gln) + 41 Glycyl-tRNA(Gly) + 13 L-Histidyl-tRNA(His) + 21 L-Isoleucyl-tRNA(Ile) + 38 L-Leucyl-tRNA(Leu) + 24 L-Lysine-tRNA (Lys) + 7 L-Methionyl-tRNA (Met) + 36 L-Phenylalanyl-tRNA(Phe) + 27 L-Prolyl-tRNA(Pro) + 57 L-Seryl-tRNA(Ser) + 39 L-Threonyl-tRNA(Thr) + 15 L-Tryptophanyl-tRNA(Trp) + 39 L-Valyl-tRNA(Val) + 41 L-Aspartyl-tRNA(Asp) + 17 L-Glutamyl-tRNA(Glu) → 2230 H+ + 2230 Phosphate + 1115 ADP + 1115 GDP + 32 tRNA(Tyr) + 30 tRNA(Ala) + 12 tRNA(Arg) + 50 tRNA(Asn) + tRNA(Cys) + 17 tRNA(Gln) + 41 tRNA(Gly) + 13 tRNA(His) + 21 tRNA(Ile) + 38 tRNA(Leu) + 24 tRNA(Lys) + 7 tRNA(Met) + 36 tRNA(Phe) + 27 tRNA(Pro) + 57 tRNA(Ser) + 39 tRNA(Thr) + 15 tRNA(Trp) + 39 tRNA(Val) + 41 tRNA(Asp) + 17 tRNA (Glu) + PAS_chr1_Inulinase_peptide  (cytoplasm)